Lipoic acid metabolism - Erythrobacter sp. JK5
KEGG pathway eryt00785
Organism: Erythrobacter sp. JK5 (Prokaryotes > Bacteria > Alphaproteobacteria > Erythrobacter)
Genes are placed on KEGG's reference pathway by orthology. The organism may not use every step.
Class: Metabolism > Metabolism of cofactors and vitamins

Pyruvate oxidation, pyruvate => acetyl-CoA (module M00307, complete in this genome):
1. Pyruvate + Thiamin diphosphate => 2-(alpha-Hydroxyethyl)thiamine diphosphate. Pyruvate + Thiamin diphosphate <=> 2-(alpha-Hydroxyethyl)thiamine diphosphate + CO2 (R00014, EC 1.2.4.1). Catalysed by pyruvate dehydrogenase E1 component subunit alpha: pdhA (KDC96_04590); pyruvate dehydrogenase E1 component subunit beta: KDC96_04595.
2. 2-(alpha-Hydroxyethyl)thiamine diphosphate + Enzyme N6-(lipoyl)lysine <=> [Dihydrolipoyllysine-residue acetyltransferase] S-acetyldihydrolipoyllysine + Thiamin diphosphate (R03270, EC 1.2.4.1). Catalysed by pyruvate dehydrogenase E1 component subunit alpha: pdhA; pyruvate dehydrogenase E1 component subunit beta: KDC96_04595.
3. [Dihydrolipoyllysine-residue acetyltransferase] S-acetyldihydrolipoyllysine => Acetyl-CoA + Enzyme N6-(dihydrolipoyl)lysine. Acetyl-CoA + Enzyme N6-(dihydrolipoyl)lysine <=> CoA + [Dihydrolipoyllysine-residue acetyltransferase] S-acetyldihydrolipoyllysine (R02569, EC 2.3.1.12). Catalysed by pyruvate dehydrogenase E2 component (dihydrolipoyllysine-residue acetyltransferase): KDC96_04805.
* Alternative to steps 1-3: Pyruvate => Acetyl-CoA. Pyruvate + CoA + NAD+ <=> Acetyl-CoA + CO2 + NADH + H+ (R00209, EC 1.2.1.104). Catalysed by pyruvate dehydrogenase E1 component subunit alpha: pdhA; pyruvate dehydrogenase E1 component subunit beta: KDC96_04595; dihydrolipoyl dehydrogenase: lpdA (KDC96_03090); pyruvate dehydrogenase E2 component (dihydrolipoyllysine-residue acetyltransferase): KDC96_04805.
4. Enzyme N6-(dihydrolipoyl)lysine <=> Enzyme N6-(lipoyl)lysine. Enzyme N6-(dihydrolipoyl)lysine + NAD+ <=> Enzyme N6-(lipoyl)lysine + NADH + H+ (R07618, EC 1.8.1.4). Catalysed by dihydrolipoyl dehydrogenase: lpdA.

Lipoic acid biosynthesis, plants and bacteria, octanoyl-ACP => dihydrolipoyl-E2/H (module M00881, complete in this genome):
1. Octanoyl-[acp] => [Lipoyl-carrier protein E2]-N6-octanoyl-L-lysine. Octanoyl-[acp] + Lipoyl-carrier protein E2 <=> [Lipoyl-carrier protein E2]-N6-octanoyl-L-lysine + Acyl-carrier protein (R12427, EC 2.3.1.181). Catalysed by lipoyl(octanoyl) transferase: lipB (KDC96_09735).
2. [Lipoyl-carrier protein E2]-N6-octanoyl-L-lysine => Enzyme N6-(dihydrolipoyl)lysine. [Lipoyl-carrier protein E2]-N6-octanoyl-L-lysine + [Fe-S] cluster scaffold protein carrying a [4Fe-4S]2+ cluster + 2 S-Adenosyl-L-methionine + 2 Reduced [2Fe-2S] ferredoxin + 8 H+ <=> Enzyme N6-(dihydrolipoyl)lysine + [Fe-S] cluster scaffold protein + 2 Hydrogen sulfide + 4 Fe2+ + 2 L-Methionine + 2 5'-Deoxyadenosine + 2 Oxidized [2Fe-2S] ferredoxin (R12423, EC 2.8.1.8). Catalysed by lipoyl synthase: lipA (KDC96_04670).
3. From the substrate of step 1: Octanoyl-[acp] => [Glycine cleavage system H]-N6-octanoyl-L-lysine. Octanoyl-[acp] + Glycine cleavage system H <=> [Glycine cleavage system H]-N6-octanoyl-L-lysine + Acyl-carrier protein (R12428, EC 2.3.1.181). Catalysed by lipoyl(octanoyl) transferase: lipB.
4. [Glycine cleavage system H]-N6-octanoyl-L-lysine => Dihydrolipoylprotein. [Glycine cleavage system H]-N6-octanoyl-L-lysine + [Fe-S] cluster scaffold protein carrying a [4Fe-4S]2+ cluster + 2 S-Adenosyl-L-methionine + 2 Reduced [2Fe-2S] ferredoxin + 8 H+ <=> Dihydrolipoylprotein + [Fe-S] cluster scaffold protein + 2 Hydrogen sulfide + 4 Fe2+ + 2 L-Methionine + 2 5'-Deoxyadenosine + 2 Oxidized [2Fe-2S] ferredoxin (R12424, EC 2.8.1.8). Catalysed by lipoyl synthase: lipA.

Glycine cleavage system (module M00621, complete in this genome):
1. Glycine + Lipoylprotein <=> [Protein]-S8-aminomethyldihydrolipoyllysine + CO2 (R03425, EC 1.4.4.2). Catalysed by glycine cleavage system P protein (glycine dehydrogenase) subunit 1: gcvPA (KDC96_16205); glycine cleavage system P protein (glycine dehydrogenase) subunit 2: gcvPB (KDC96_16210).
2. [Protein]-S8-aminomethyldihydrolipoyllysine + Tetrahydrofolate <=> Dihydrolipoylprotein + 5,10-Methylenetetrahydrofolate + Ammonia (R04125, EC 2.1.2.10). Catalysed by glycine cleavage system T protein (aminomethyltransferase): gcvT (KDC96_16195).
3. Dihydrolipoylprotein <=> Lipoylprotein. Dihydrolipoylprotein + NAD+ <=> Lipoylprotein + NADH + H+ (R03815, EC 1.8.1.4). Catalysed by dihydrolipoyl dehydrogenase: lpdA.
4. From the substrate of step 2: Glycine + Tetrahydrofolate => Ammonia + 5,10-Methylenetetrahydrofolate. Glycine + Tetrahydrofolate + NAD+ <=> 5,10-Methylenetetrahydrofolate + Ammonia + CO2 + NADH + H+ (R01221, EC 1.4.1.27). Catalysed by glycine cleavage system P protein (glycine dehydrogenase) subunit 1: gcvPA; glycine cleavage system P protein (glycine dehydrogenase) subunit 2: gcvPB; dihydrolipoyl dehydrogenase: lpdA; glycine cleavage system T protein (aminomethyltransferase): gcvT; glycine cleavage system H protein: gcvH (KDC96_16200).

Further reactions:
* 2-Oxoglutarate + Thiamin diphosphate => 3-Carboxy-1-hydroxypropyl-ThPP. 2-Oxoglutarate + Thiamin diphosphate <=> 3-Carboxy-1-hydroxypropyl-ThPP + CO2 (R00621, EC 1.2.4.2). Catalysed by 2-oxoglutarate dehydrogenase E1 component: KDC96_03100.
* 3-Carboxy-1-hydroxypropyl-ThPP + Enzyme N6-(lipoyl)lysine <=> [Dihydrolipoyllysine-residue succinyltransferase] S-succinyldihydrolipoyllysine + Thiamin diphosphate (R03316, EC 1.2.4.2). Catalysed by 2-oxoglutarate dehydrogenase E1 component: KDC96_03100.
* Links Thiamin diphosphate + 3-Methyl-2-oxobutanoic acid and 2-Methyl-1-hydroxypropyl-ThPP. 3-Methyl-2-oxobutanoic acid + Thiamin diphosphate <=> 2-Methyl-1-hydroxypropyl-ThPP + CO2 (R07599, EC 1.2.4.4). Catalysed by 2-oxoisovalerate dehydrogenase E1 component subunit alpha: KDC96_05870; 2-oxoisovalerate dehydrogenase E1 component subunit beta: KDC96_05865.
* Links 2-Methyl-1-hydroxypropyl-ThPP + Enzyme N6-(lipoyl)lysine and Thiamin diphosphate + [Dihydrolipoyllysine-residue (2-methylpropanoyl)transferase] S-(2-methylpropanoyl)dihydrolipoyllysine. 2-Methyl-1-hydroxypropyl-ThPP + Enzyme N6-(lipoyl)lysine <=> [Dihydrolipoyllysine-residue (2-methylpropanoyl)transferase] S-(2-methylpropanoyl)dihydrolipoyllysine + Thiamin diphosphate (R07600, EC 1.2.4.4). Catalysed by 2-oxoisovalerate dehydrogenase E1 component subunit alpha: KDC96_05870; 2-oxoisovalerate dehydrogenase E1 component subunit beta: KDC96_05865.
* Links Thiamin diphosphate + 4-Methyl-2-oxopentanoate and 3-Methyl-1-hydroxybutyl-ThPP. 4-Methyl-2-oxopentanoate + Thiamin diphosphate <=> 3-Methyl-1-hydroxybutyl-ThPP + CO2 (R07601, EC 1.2.4.4). Catalysed by 2-oxoisovalerate dehydrogenase E1 component subunit alpha: KDC96_05870; 2-oxoisovalerate dehydrogenase E1 component subunit beta: KDC96_05865.
* Links 3-Methyl-1-hydroxybutyl-ThPP + Enzyme N6-(lipoyl)lysine and Thiamin diphosphate + [Dihydrolipoyllysine-residue (2-methylpropanoyl)transferase] S-(3-methylbutanoyl)dihydrolipoyllysine. 3-Methyl-1-hydroxybutyl-ThPP + Enzyme N6-(lipoyl)lysine <=> [Dihydrolipoyllysine-residue (2-methylpropanoyl)transferase] S-(3-methylbutanoyl)dihydrolipoyllysine + Thiamin diphosphate (R07602, EC 1.2.4.4). Catalysed by 2-oxoisovalerate dehydrogenase E1 component subunit alpha: KDC96_05870; 2-oxoisovalerate dehydrogenase E1 component subunit beta: KDC96_05865.
* Links Thiamin diphosphate + (S)-3-Methyl-2-oxopentanoic acid and 2-Methyl-1-hydroxybutyl-ThPP. (S)-3-Methyl-2-oxopentanoic acid + Thiamin diphosphate <=> 2-Methyl-1-hydroxybutyl-ThPP + CO2 (R07603, EC 1.2.4.4). Catalysed by 2-oxoisovalerate dehydrogenase E1 component subunit alpha: KDC96_05870; 2-oxoisovalerate dehydrogenase E1 component subunit beta: KDC96_05865.
* Links 2-Methyl-1-hydroxybutyl-ThPP + Enzyme N6-(lipoyl)lysine and Thiamin diphosphate + [Dihydrolipoyllysine-residue (2-methylpropanoyl)transferase] S-(2-methylbutanoyl)dihydrolipoyllysine. 2-Methyl-1-hydroxybutyl-ThPP + Enzyme N6-(lipoyl)lysine <=> [Dihydrolipoyllysine-residue (2-methylpropanoyl)transferase] S-(2-methylbutanoyl)dihydrolipoyllysine + Thiamin diphosphate (R07604, EC 1.2.4.4). Catalysed by 2-oxoisovalerate dehydrogenase E1 component subunit alpha: KDC96_05870; 2-oxoisovalerate dehydrogenase E1 component subunit beta: KDC96_05865.
* [Dihydrolipoyllysine-residue succinyltransferase] S-glutaryldihydrolipoyllysine => Enzyme N6-(dihydrolipoyl)lysine + Glutaryl-CoA. Glutaryl-CoA + Enzyme N6-(dihydrolipoyl)lysine <=> CoA + [Dihydrolipoyllysine-residue succinyltransferase] S-glutaryldihydrolipoyllysine (R02571, EC 2.3.1.61). Catalysed by 2-oxoglutarate dehydrogenase E2 component (dihydrolipoamide succinyltransferase): odhB (KDC96_03095).
* [Dihydrolipoyllysine-residue succinyltransferase] S-succinyldihydrolipoyllysine => Succinyl-CoA + Enzyme N6-(dihydrolipoyl)lysine. Succinyl-CoA + Enzyme N6-(dihydrolipoyl)lysine <=> CoA + [Dihydrolipoyllysine-residue succinyltransferase] S-succinyldihydrolipoyllysine (R02570, EC 2.3.1.61). Catalysed by 2-oxoglutarate dehydrogenase E2 component (dihydrolipoamide succinyltransferase): odhB.

Modules complete in this genome:
* Glycine cleavage system (M00621)
* Pyruvate oxidation, pyruvate => acetyl-CoA (M00307)
* Lipoic acid biosynthesis, plants and bacteria, octanoyl-ACP => dihydrolipoyl-E2/H (M00881)
